Lysine degradation in an organism or community that the file does not name
Subsystem of FNEF8-bin_6_1_model_KBase_model (celawson87/reverseEcology), a genome-scale metabolic model of an organism or community that the file does not name. It holds 7 reactions and 6 genes.
The model file names no subsystems; reactions are grouped by the subsystem or pathway that their identifiers have in BiGG, VMH, KEGG or MetaCyc, so a group may be only a fragment of its pathway.

- 2-Oxo-6-aminocaproate -> H2O + H+ + delta1-Piperideine-2-carboxylate in the cytosol_0. 6-Amino-2-oxohexanoate cyclation, encoded by unknown gene.
- NADH + H+ + Crotonyl-CoA -> NAD + Butyryl-CoA in the cytosol_0. Butanoyl-CoA:(acceptor) 2,3-oxidoreductase (EC 1.3.1.44, 1.3.8.1), encoded by FNEF8-bin_6.genome.CDS.4528 or FNEF8-bin_6.genome.CDS.3087 or FNEF8-bin_6.genome.CDS.4531.
- S-Adenosyl-L-methionine + Protein lysine <-> S-Adenosyl-homocysteine + H+ + Protein N6-methyl-L-lysine in the cytosol_0. rxn06515 (EC 2.1.1.43, 2.1.1.59, 2.1.1.60), encoded by FNEF8-bin_6.genome.CDS.3157.
- S-Adenosyl-L-methionine + Protein N6,N6-dimethyl-L-lysine <-> S-Adenosyl-homocysteine + Protein N6,N6,N6-trimethyl-L-lysine in the cytosol_0. S-Adenosyl-L-methionine:cytochrome-c-L-lysine N6-methyltransferase (EC 2.1.1.43, 2.1.1.59, 2.1.1.60), encoded by FNEF8-bin_6.genome.CDS.3157.
- S-Adenosyl-L-methionine + Protein N6-methyl-L-lysine <-> S-Adenosyl-homocysteine + H+ + Protein N6,N6-dimethyl-L-lysine in the cytosol_0. S-Adenosyl-L-methionine:cytochrome-c-L-lysine N6-methyltransferase (EC 2.1.1.43, 2.1.1.59, 2.1.1.60), encoded by FNEF8-bin_6.genome.CDS.3157.
- H2O + NADP + Lysopine <-> NADPH + Pyruvate + L-Lysine + H+ in the cytosol_0. N2 D 1 carboxylethyl L lysine NADP oxidoreductase L lysine forming (EC 1.5.1.16), encoded by FNEF8-bin_6.genome.CDS.3372.
- L-Lysine + H+ -> CO2 + Cadaverine in the cytosol_0. L lysine carboxy lyase cadaverine forming (EC 4.1.1.18), encoded by FNEF8-bin_6.genome.CDS.3996.

Genes: FNEF8-bin_6.genome.CDS.3996, FNEF8-bin_6.genome.CDS.4528, FNEF8-bin_6.genome.CDS.3087, FNEF8-bin_6.genome.CDS.4531, FNEF8-bin_6.genome.CDS.3157, FNEF8-bin_6.genome.CDS.3372